AGORA2 Staphylococcus aureus B147830: Fatty acid oxidation
Organism: Staphylococcus aureus B147830
9 reactions and 8 genes.

1. acetyl-CoA C-acyltransferase (butanoyl-CoA) (r), EC 2.3.1.16
   Acetyl-CoA + Butanoyl-CoA <-> 3-Oxohexanoyl-CoA + CoA  (cytosol)
   Genes: (U1K_RS05565 or U1K_RS06345 or U1K_RS04970) or (U1K_RS05565 or U1K_RS06345)

2. acetyl-CoA C-acyltransferase (hexanoyl-CoA) (r), EC 2.3.1.16
   Acetyl-CoA + Hexanoyl-CoA (n-C6:0CoA) <-> 3-Oxooctanoyl-CoA + CoA  (cytosol)
   Genes: U1K_RS05565 or U1K_RS06345 or U1K_RS04970

3. acetyl-CoA C-acyltransferase (octanoyl-CoA) (r), EC 2.3.1.16
   Acetyl-CoA + Octanoyl-CoA (n-C8:0CoA) <-> 3-Oxodecanoyl-CoA + CoA  (cytosol)
   Genes: U1K_RS06345 or U1K_RS05565 or U1K_RS04970

4. acetyl-CoA C-acyltransferase (decanoyl-CoA) (r), EC 2.3.1.16
   Acetyl-CoA + Decanoyl-CoA (n-C10:0CoA) <-> 3-Oxododecanoyl-CoA + CoA  (cytosol)
   Genes: U1K_RS05565 or U1K_RS06345 or U1K_RS04970

5. acetyl-CoA C-acyltransferase (dodecanoyl-CoA) (r), EC 2.3.1.16
   Acetyl-CoA + Dodecanoyl-CoA (n-C12:0CoA) <-> 3-Oxotetradecanoyl-CoA + CoA  (cytosol)
   Genes: U1K_RS04970 or U1K_RS06345 or U1K_RS05565

6. acetyl-CoA C-acyltransferase (tetradecanoyl-CoA) (r), EC 2.3.1.16
   Acetyl-CoA + Tetradecanoyl-CoA (n-C14:0CoA) <-> 3-oxopalmitoyl-CoA(4-) + CoA  (cytosol)
   Genes: U1K_RS04970 or U1K_RS05565 or U1K_RS06345

7. Acetyl Coenzyme A Carboxylase, EC 6.4.1.2
   Acetyl-CoA + ATP + Bicarbonate -> ADP + H+ + Malonyl-CoA + phosphate  (cytosol)
   Genes: U1K_RS11615 or U1K_RS11620

8. Malonyl Coenzyme A-Acp Transacylase, EC 2.3.1.85
   acyl carrier protein + Malonyl-CoA <-> CoA + Malonyl-[acyl-carrier protein]  (cytosol)
   Genes: U1K_RS09770

9. Acetyl Coenzyme A Acp Transacylase, EC 2.3.1.38
   acyl carrier protein + Acetyl-CoA <-> Acetyl-ACP + CoA  (cytosol)
   Genes: U1K_RS08555 and U1K_RS08560

Genes: U1K_RS05565, U1K_RS06345, U1K_RS04970, U1K_RS11615, U1K_RS11620, U1K_RS08555, U1K_RS08560, U1K_RS09770